One subsystem of ecModel_batch (SysBioChalmers/EnzymeConstrained_humanModels), a genome-scale metabolic model of Homo sapiens: 427 reactions and 6 genes (part 1 of 2).

1. HMR_0160
   L-carnitine [cytosol] + O-butanoylcarnitine [mitochondria] → L-carnitine [mitochondria] + O-butanoylcarnitine [cytosol]
   Genes: SLC25A20

2. HMR_0162
   L-carnitine [mitochondria] + L-octanoylcarnitine [cytosol] → L-carnitine [cytosol] + L-octanoylcarnitine [mitochondria]
   Genes: SLC25A20

3. HMR_2596
   L-carnitine [cytosol] + O-propanoylcarnitine [mitochondria] → L-carnitine [mitochondria] + O-propanoylcarnitine [cytosol]
   Genes: SLC25A20 or SLC25A29

4. HMR_2592
   L-carnitine [mitochondria] + O-acetylcarnitine [cytosol] → L-carnitine [cytosol] + O-acetylcarnitine [mitochondria]
   Genes: SLC25A20 or SLC25A29

5. HMR 2603
   dodecanoylcarnitine [mitochondria] + L-carnitine [cytosol] → dodecanoylcarnitine [cytosol] + L-carnitine [mitochondria]
   Genes: SLC25A20 or SLC25A29 or SLC22A4

6. (reversible)
   dodecanoylcarnitine [cytosol] + L-carnitine [mitochondria] → dodecanoylcarnitine [mitochondria] + L-carnitine [cytosol]
   Genes: SLC25A20 or SLC25A29 or SLC22A4

7. (arm)
   CoA + dodecanoylcarnitine → pmet_HMR_2604  (mitochondria)
   Genes: CRAT or CPT2

8. (No1)
   7.215e-06 prot_P43155 [extracellular] + pmet_HMR_2604 [mitochondria] → lauroyl-CoA [mitochondria] + L-carnitine [mitochondria]
   Genes: CRAT

9. (reversible) (arm)
   lauroyl-CoA + L-carnitine → pmet_HMR_2604_REV  (mitochondria)
   Genes: CRAT or CPT2

10. (reversible) (No1)
   7.215e-06 prot_P43155 [extracellular] + pmet_HMR_2604_REV [mitochondria] → CoA [mitochondria] + dodecanoylcarnitine [mitochondria]
   Genes: CRAT

11. (reversible) (No2)
   0.0057438 prot_P23786 [extracellular] + pmet_HMR_2604_REV [mitochondria] → CoA [mitochondria] + dodecanoylcarnitine [mitochondria]
   Genes: CPT2

12. HMR_2600
   L-carnitine [mitochondria] + malonyl-carnitin [cytosol] → L-carnitine [cytosol] + malonyl-carnitin [mitochondria]
   Genes: SLC25A20 or SLC25A29 or SLC22A4

13. HMR_2606
   L-carnitine [cytosol] + tridecanoylcarnitine [mitochondria] → L-carnitine [mitochondria] + tridecanoylcarnitine [cytosol]
   Genes: SLC25A20 or SLC25A29 or SLC22A4

14. HMR 2667
   (9E)-octadecenoylcarnitine [cytosol] + L-carnitine [mitochondria] → (9E)-octadecenoylcarnitine [mitochondria] + L-carnitine [cytosol]
   Genes: SLC25A20 or SLC25A29 or SLC22A4

15. (reversible)
   (9E)-octadecenoylcarnitine [mitochondria] + L-carnitine [cytosol] → (9E)-octadecenoylcarnitine [cytosol] + L-carnitine [mitochondria]
   Genes: SLC25A20 or SLC25A29 or SLC22A4

16. HMR 2673
   (6Z,9Z)-octadecadienoylcarnitine [cytosol] + L-carnitine [mitochondria] → (6Z,9Z)-octadecadienoylcarnitine [mitochondria] + L-carnitine [cytosol]
   Genes: SLC25A20 or SLC25A29 or SLC22A4

17. (reversible)
   (6Z,9Z)-octadecadienoylcarnitine [mitochondria] + L-carnitine [cytosol] → (6Z,9Z)-octadecadienoylcarnitine [cytosol] + L-carnitine [mitochondria]
   Genes: SLC25A20 or SLC25A29 or SLC22A4

18. HMR 2691
   (8Z,11Z)-eicosadienoylcarnitine [cytosol] + L-carnitine [mitochondria] → (8Z,11Z)-eicosadienoylcarnitine [mitochondria] + L-carnitine [cytosol]
   Genes: SLC25A20 or SLC25A29 or SLC22A4

19. (reversible)
   (8Z,11Z)-eicosadienoylcarnitine [mitochondria] + L-carnitine [cytosol] → (8Z,11Z)-eicosadienoylcarnitine [cytosol] + L-carnitine [mitochondria]
   Genes: SLC25A20 or SLC25A29 or SLC22A4

20. HMR 2695
   (5Z,8Z,11Z)-eicosatrienoylcarnitine [cytosol] + L-carnitine [mitochondria] → (5Z,8Z,11Z)-eicosatrienoylcarnitine [mitochondria] + L-carnitine [cytosol]
   Genes: SLC25A20 or SLC25A29 or SLC22A4

21. (reversible)
   (5Z,8Z,11Z)-eicosatrienoylcarnitine [mitochondria] + L-carnitine [cytosol] → (5Z,8Z,11Z)-eicosatrienoylcarnitine [cytosol] + L-carnitine [mitochondria]
   Genes: SLC25A20 or SLC25A29 or SLC22A4

22. HMR 2715
   (6Z,9Z,12Z,15Z)-octadecatetraenoylcarnitine [cytosol] + L-carnitine [mitochondria] → (6Z,9Z,12Z,15Z)-octadecatetraenoylcarnitine [mitochondria] + L-carnitine [cytosol]
   Genes: SLC25A20 or SLC25A29 or SLC22A4

23. (reversible)
   (6Z,9Z,12Z,15Z)-octadecatetraenoylcarnitine [mitochondria] + L-carnitine [cytosol] → (6Z,9Z,12Z,15Z)-octadecatetraenoylcarnitine [cytosol] + L-carnitine [mitochondria]
   Genes: SLC25A20 or SLC25A29 or SLC22A4

24. HMR 2718
   (8Z,11Z,14Z,17Z)-eicosatetraenoylcarnitine [cytosol] + L-carnitine [mitochondria] → (8Z,11Z,14Z,17Z)-eicosatetraenoylcarnitine [mitochondria] + L-carnitine [cytosol]
   Genes: SLC25A20 or SLC25A29 or SLC22A4

25. (reversible)
   (8Z,11Z,14Z,17Z)-eicosatetraenoylcarnitine [mitochondria] + L-carnitine [cytosol] → (8Z,11Z,14Z,17Z)-eicosatetraenoylcarnitine [cytosol] + L-carnitine [mitochondria]
   Genes: SLC25A20 or SLC25A29 or SLC22A4

26. HMR 2722
   (5Z,8Z,11Z,14Z,17Z)-eicosapentaenoylcarnitine [cytosol] + L-carnitine [mitochondria] → (5Z,8Z,11Z,14Z,17Z)-eicosapentaenoylcarnitine [mitochondria] + L-carnitine [cytosol]
   Genes: SLC25A20 or SLC25A29 or SLC22A4

27. (reversible)
   (5Z,8Z,11Z,14Z,17Z)-eicosapentaenoylcarnitine [mitochondria] + L-carnitine [cytosol] → (5Z,8Z,11Z,14Z,17Z)-eicosapentaenoylcarnitine [cytosol] + L-carnitine [mitochondria]
   Genes: SLC25A20 or SLC25A29 or SLC22A4

28. HMR 2727
   (7Z,10Z,13Z,16Z,19Z)-docosapentaenoylcarnitine [cytosol] + L-carnitine [mitochondria] → (7Z,10Z,13Z,16Z,19Z)-docosapentaenoylcarnitine [mitochondria] + L-carnitine [cytosol]
   Genes: SLC25A20 or SLC25A29 or SLC22A4

29. (reversible)
   (7Z,10Z,13Z,16Z,19Z)-docosapentaenoylcarnitine [mitochondria] + L-carnitine [cytosol] → (7Z,10Z,13Z,16Z,19Z)-docosapentaenoylcarnitine [cytosol] + L-carnitine [mitochondria]
   Genes: SLC25A20 or SLC25A29 or SLC22A4

30. HMR 2734
   (11Z,14Z,17Z)-eicosatrienoylcarnitine [cytosol] + L-carnitine [mitochondria] → (11Z,14Z,17Z)-eicosatrienoylcarnitine [mitochondria] + L-carnitine [cytosol]
   Genes: SLC25A20 or SLC25A29 or SLC22A4

31. (reversible)
   (11Z,14Z,17Z)-eicosatrienoylcarnitine [mitochondria] + L-carnitine [cytosol] → (11Z,14Z,17Z)-eicosatrienoylcarnitine [cytosol] + L-carnitine [mitochondria]
   Genes: SLC25A20 or SLC25A29 or SLC22A4

32. HMR 2737
   13,16,19-docosatrienoylcarnitine [cytosol] + L-carnitine [mitochondria] → 13,16,19-docosatrienoylcarnitine [mitochondria] + L-carnitine [cytosol]
   Genes: SLC25A20 or SLC25A29 or SLC22A4

33. (reversible)
   13,16,19-docosatrienoylcarnitine [mitochondria] + L-carnitine [cytosol] → 13,16,19-docosatrienoylcarnitine [cytosol] + L-carnitine [mitochondria]
   Genes: SLC25A20 or SLC25A29 or SLC22A4

34. HMR 2740
   10,13,16,19-docosatetraenoylcarnitine [cytosol] + L-carnitine [mitochondria] → 10,13,16,19-docosatetraenoylcarnitine [mitochondria] + L-carnitine [cytosol]
   Genes: SLC25A20 or SLC25A29 or SLC22A4

35. (reversible)
   10,13,16,19-docosatetraenoylcarnitine [mitochondria] + L-carnitine [cytosol] → 10,13,16,19-docosatetraenoylcarnitine [cytosol] + L-carnitine [mitochondria]
   Genes: SLC25A20 or SLC25A29 or SLC22A4

36. HMR 2764
   (4Z,7Z,10Z,13Z,16Z)-docosapentaenoylcarnitine [cytosol] + L-carnitine [mitochondria] → (4Z,7Z,10Z,13Z,16Z)-docosapentaenoylcarnitine [mitochondria] + L-carnitine [cytosol]
   Genes: SLC25A20 or SLC25A29 or SLC22A4

37. (reversible)
   (4Z,7Z,10Z,13Z,16Z)-docosapentaenoylcarnitine [mitochondria] + L-carnitine [cytosol] → (4Z,7Z,10Z,13Z,16Z)-docosapentaenoylcarnitine [cytosol] + L-carnitine [mitochondria]
   Genes: SLC25A20 or SLC25A29 or SLC22A4

38. HMR 2772
   (13Z,16Z)-docosadienoylcarnitine [cytosol] + L-carnitine [mitochondria] → (13Z,16Z)-docosadienoylcarnitine [mitochondria] + L-carnitine [cytosol]
   Genes: SLC25A20 or SLC25A29 or SLC22A4

39. (reversible)
   (13Z,16Z)-docosadienoylcarnitine [mitochondria] + L-carnitine [cytosol] → (13Z,16Z)-docosadienoylcarnitine [cytosol] + L-carnitine [mitochondria]
   Genes: SLC25A20 or SLC25A29 or SLC22A4

40. HMR 2775
   10,13,16-docosatrienoylcarnitine [cytosol] + L-carnitine [mitochondria] → 10,13,16-docosatrienoylcarnitine [mitochondria] + L-carnitine [cytosol]
   Genes: SLC25A20 or SLC25A29 or SLC22A4

41. (reversible)
   10,13,16-docosatrienoylcarnitine [mitochondria] + L-carnitine [cytosol] → 10,13,16-docosatrienoylcarnitine [cytosol] + L-carnitine [mitochondria]
   Genes: SLC25A20 or SLC25A29 or SLC22A4

42. HMR_3519
   4(R),8-dimethyl-nonanoyl-CoA + L-carnitine → 4,8-dimethylnonanoylcarnitine + CoA  (mitochondria)

43. (reversible)
   4,8-dimethylnonanoylcarnitine + CoA → 4(R),8-dimethyl-nonanoyl-CoA + L-carnitine  (mitochondria)

44. HMR 3520
   4,8-dimethylnonanoylcarnitine [cytosol] + L-carnitine [mitochondria] → 4,8-dimethylnonanoylcarnitine [mitochondria] + L-carnitine [cytosol]

45. (reversible)
   4,8-dimethylnonanoylcarnitine [mitochondria] + L-carnitine [cytosol] → 4,8-dimethylnonanoylcarnitine [cytosol] + L-carnitine [mitochondria]

46. (reversible)
   L-carnitine [mitochondria] + O-butanoylcarnitine [cytosol] → L-carnitine [cytosol] + O-butanoylcarnitine [mitochondria]
   Genes: SLC25A20

47. HMR 2609
   L-carnitine [cytosol] + tetradecanoylcarnitine [mitochondria] → L-carnitine [mitochondria] + tetradecanoylcarnitine [cytosol]
   Genes: SLC25A20 or SLC25A29 or SLC22A4

48. (reversible)
   L-carnitine [mitochondria] + O-propanoylcarnitine [cytosol] → L-carnitine [cytosol] + O-propanoylcarnitine [mitochondria]
   Genes: SLC25A20 or SLC25A29

49. HMR_2612
   L-carnitine [cytosol] + tetradecenoylcarnitine(5) [mitochondria] → L-carnitine [mitochondria] + tetradecenoylcarnitine(5) [cytosol]
   Genes: SLC25A20 or SLC25A29 or SLC22A4

50. (reversible)
   L-carnitine [mitochondria] + tridecanoylcarnitine [cytosol] → L-carnitine [cytosol] + tridecanoylcarnitine [mitochondria]
   Genes: SLC25A20 or SLC25A29 or SLC22A4

51. HMR_2616
   L-carnitine [cytosol] + tetradecenoylcarnitine(7) [mitochondria] → L-carnitine [mitochondria] + tetradecenoylcarnitine(7) [cytosol]
   Genes: SLC25A20 or SLC25A29 or SLC22A4

52. (reversible)
   L-carnitine [mitochondria] + tetradecanoylcarnitine [cytosol] → L-carnitine [cytosol] + tetradecanoylcarnitine [mitochondria]
   Genes: SLC25A20 or SLC25A29 or SLC22A4

53. HMR 2621
   L-carnitine [cytosol] + tetradecenoylcarnitine(9) [mitochondria] → L-carnitine [mitochondria] + tetradecenoylcarnitine(9) [cytosol]
   Genes: SLC25A20 or SLC25A29 or SLC22A4

54. (reversible)
   L-carnitine [mitochondria] + tetradecenoylcarnitine(5) [cytosol] → L-carnitine [cytosol] + tetradecenoylcarnitine(5) [mitochondria]
   Genes: SLC25A20 or SLC25A29 or SLC22A4

55. HMR 2624
   L-carnitine [cytosol] + pentadecanoylcarnitine [mitochondria] → L-carnitine [mitochondria] + pentadecanoylcarnitine [cytosol]
   Genes: SLC25A20 or SLC25A29 or SLC22A4

56. (reversible)
   L-carnitine [mitochondria] + tetradecenoylcarnitine(7) [cytosol] → L-carnitine [cytosol] + tetradecenoylcarnitine(7) [mitochondria]
   Genes: SLC25A20 or SLC25A29 or SLC22A4

57. HMR_2629
   L-carnitine [cytosol] + L-palmitoylcarnitine [mitochondria] → L-carnitine [mitochondria] + L-palmitoylcarnitine [cytosol]
   Genes: SLC25A20 or SLC25A29 or SLC22A4

58. (reversible)
   L-carnitine [mitochondria] + tetradecenoylcarnitine(9) [cytosol] → L-carnitine [cytosol] + tetradecenoylcarnitine(9) [mitochondria]
   Genes: SLC25A20 or SLC25A29 or SLC22A4

59. HMR 2634
   hexadecenoylcarnitine(9) [mitochondria] + L-carnitine [cytosol] → hexadecenoylcarnitine(9) [cytosol] + L-carnitine [mitochondria]
   Genes: SLC25A20 or SLC25A29 or SLC22A4

60. (reversible)
   hexadecenoylcarnitine(9) [cytosol] + L-carnitine [mitochondria] → hexadecenoylcarnitine(9) [mitochondria] + L-carnitine [cytosol]
   Genes: SLC25A20 or SLC25A29 or SLC22A4

61. (reversible) (arm)
   CoA + hexadecenoylcarnitine(9) → pmet_HMR_2635_REV  (mitochondria)
   Genes: CRAT or CPT2

62. (reversible) (No1)
   7.215e-06 prot_P43155 [extracellular] + pmet_HMR_2635_REV [mitochondria] → 7-hexadecenoyl-CoA [mitochondria] + L-carnitine [mitochondria]
   Genes: CRAT

63. (arm)
   7-hexadecenoyl-CoA + L-carnitine → pmet_HMR_2635  (mitochondria)
   Genes: CRAT or CPT2

64. (No1)
   7.215e-06 prot_P43155 [extracellular] + pmet_HMR_2635 [mitochondria] → CoA [mitochondria] + hexadecenoylcarnitine(9) [mitochondria]
   Genes: CRAT

65. (No2)
   0.0057438 prot_P23786 [extracellular] + pmet_HMR_2635 [mitochondria] → CoA [mitochondria] + hexadecenoylcarnitine(9) [mitochondria]
   Genes: CPT2

66. (reversible)
   L-carnitine [mitochondria] + pentadecanoylcarnitine [cytosol] → L-carnitine [cytosol] + pentadecanoylcarnitine [mitochondria]
   Genes: SLC25A20 or SLC25A29 or SLC22A4

67. HMR_2638
   L-carnitine [cytosol] + palmitoleoyl-carnitine [mitochondria] → L-carnitine [mitochondria] + palmitoleoyl-carnitine [cytosol]
   Genes: SLC25A20 or SLC25A29 or SLC22A4

68. (reversible)
   L-carnitine [mitochondria] + L-palmitoylcarnitine [cytosol] → L-carnitine [cytosol] + L-palmitoylcarnitine [mitochondria]
   Genes: SLC25A20 or SLC25A29 or SLC22A4

69. HMR 2644
   heptadecanoylcarnitine [mitochondria] + L-carnitine [cytosol] → heptadecanoylcarnitine [cytosol] + L-carnitine [mitochondria]
   Genes: SLC25A20 or SLC25A29 or SLC22A4

70. (reversible)
   heptadecanoylcarnitine [cytosol] + L-carnitine [mitochondria] → heptadecanoylcarnitine [mitochondria] + L-carnitine [cytosol]
   Genes: SLC25A20 or SLC25A29 or SLC22A4

71. (arm)
   CoA + heptadecanoylcarnitine → pmet_HMR_2646  (mitochondria)
   Genes: CRAT or CPT2

72. (No1)
   7.215e-06 prot_P43155 [extracellular] + pmet_HMR_2646 [mitochondria] → heptadecanoyl-CoA [mitochondria] + L-carnitine [mitochondria]
   Genes: CRAT

73. (reversible) (arm)
   heptadecanoyl-CoA + L-carnitine → pmet_HMR_2646_REV  (mitochondria)
   Genes: CRAT or CPT2

74. (reversible) (No1)
   7.215e-06 prot_P43155 [extracellular] + pmet_HMR_2646_REV [mitochondria] → CoA [mitochondria] + heptadecanoylcarnitine [mitochondria]
   Genes: CRAT

75. (reversible) (No2)
   0.0057438 prot_P23786 [extracellular] + pmet_HMR_2646_REV [mitochondria] → CoA [mitochondria] + heptadecanoylcarnitine [mitochondria]
   Genes: CPT2

76. (reversible)
   L-carnitine [mitochondria] + palmitoleoyl-carnitine [cytosol] → L-carnitine [cytosol] + palmitoleoyl-carnitine [mitochondria]
   Genes: SLC25A20 or SLC25A29 or SLC22A4

77. HMR 2649
   heptadecenoylcarnitine(7) [mitochondria] + L-carnitine [cytosol] → heptadecenoylcarnitine(7) [cytosol] + L-carnitine [mitochondria]
   Genes: SLC25A20 or SLC25A29 or SLC22A4

78. (reversible)
   heptadecenoylcarnitine(7) [cytosol] + L-carnitine [mitochondria] → heptadecenoylcarnitine(7) [mitochondria] + L-carnitine [cytosol]
   Genes: SLC25A20 or SLC25A29 or SLC22A4

79. (reversible) (arm)
   CoA + heptadecenoylcarnitine(7) → pmet_HMR_2650_REV  (mitochondria)
   Genes: CRAT or CPT2

80. (reversible) (No1)
   7.215e-06 prot_P43155 [extracellular] + pmet_HMR_2650_REV [mitochondria] → (10Z)-heptadecenoyl-CoA [mitochondria] + L-carnitine [mitochondria]
   Genes: CRAT

81. (arm)
   (10Z)-heptadecenoyl-CoA + L-carnitine → pmet_HMR_2650  (mitochondria)
   Genes: CRAT or CPT2

82. (No1)
   7.215e-06 prot_P43155 [extracellular] + pmet_HMR_2650 [mitochondria] → CoA [mitochondria] + heptadecenoylcarnitine(7) [mitochondria]
   Genes: CRAT

83. (No2)
   0.0057438 prot_P23786 [extracellular] + pmet_HMR_2650 [mitochondria] → CoA [mitochondria] + heptadecenoylcarnitine(7) [mitochondria]
   Genes: CPT2

84. (reversible)
   heptadecenoylcarnitine(8) [cytosol] + L-carnitine [mitochondria] → heptadecenoylcarnitine(8) [mitochondria] + L-carnitine [cytosol]
   Genes: SLC25A20 or SLC25A29 or SLC22A4

85. HMR 2652
   heptadecenoylcarnitine(8) [mitochondria] + L-carnitine [cytosol] → heptadecenoylcarnitine(8) [cytosol] + L-carnitine [mitochondria]
   Genes: SLC25A20 or SLC25A29 or SLC22A4

86. (reversible)
   L-carnitine [mitochondria] + stearoylcarnitine [cytosol] → L-carnitine [cytosol] + stearoylcarnitine [mitochondria]
   Genes: SLC25A20 or SLC25A29 or SLC22A4

87. HMR_2655
   L-carnitine [cytosol] + stearoylcarnitine [mitochondria] → L-carnitine [mitochondria] + stearoylcarnitine [cytosol]
   Genes: SLC25A20 or SLC25A29 or SLC22A4

88. (reversible)
   L-carnitine [mitochondria] + octadecenoylcarnitine(5) [cytosol] → L-carnitine [cytosol] + octadecenoylcarnitine(5) [mitochondria]
   Genes: SLC25A20 or SLC25A29 or SLC22A4

89. HMR_2658
   L-carnitine [cytosol] + octadecenoylcarnitine(5) [mitochondria] → L-carnitine [mitochondria] + octadecenoylcarnitine(5) [cytosol]
   Genes: SLC25A20 or SLC25A29 or SLC22A4

90. (reversible)
   L-carnitine [mitochondria] + octadecenoylcarnitine(7) [cytosol] → L-carnitine [cytosol] + octadecenoylcarnitine(7) [mitochondria]
   Genes: SLC25A20 or SLC25A29 or SLC22A4

91. HMR 2661
   L-carnitine [cytosol] + octadecenoylcarnitine(7) [mitochondria] → L-carnitine [mitochondria] + octadecenoylcarnitine(7) [cytosol]
   Genes: SLC25A20 or SLC25A29 or SLC22A4

92. (reversible)
   L-carnitine [mitochondria] + L-oleoylcarnitine [cytosol] → L-carnitine [cytosol] + L-oleoylcarnitine [mitochondria]
   Genes: SLC25A20 or SLC25A29 or SLC22A4

93. HMR_2664
   L-carnitine [cytosol] + L-oleoylcarnitine [mitochondria] → L-carnitine [mitochondria] + L-oleoylcarnitine [cytosol]
   Genes: SLC25A20 or SLC25A29 or SLC22A4

94. (reversible)
   L-carnitine [mitochondria] + octadecenoylcarnitine(11) [cytosol] → L-carnitine [cytosol] + octadecenoylcarnitine(11) [mitochondria]
   Genes: SLC25A20 or SLC25A29 or SLC22A4

95. HMR 2670
   L-carnitine [cytosol] + octadecenoylcarnitine(11) [mitochondria] → L-carnitine [mitochondria] + octadecenoylcarnitine(11) [cytosol]
   Genes: SLC25A20 or SLC25A29 or SLC22A4

96. (reversible)
   L-carnitine [mitochondria] + nonadecanoylcarnitine [cytosol] → L-carnitine [cytosol] + nonadecanoylcarnitine [mitochondria]
   Genes: SLC25A20 or SLC25A29 or SLC22A4

97. HMR 2676
   L-carnitine [cytosol] + nonadecanoylcarnitine [mitochondria] → L-carnitine [mitochondria] + nonadecanoylcarnitine [cytosol]
   Genes: SLC25A20 or SLC25A29 or SLC22A4

98. (reversible)
   eicosanoylcarnitine [cytosol] + L-carnitine [mitochondria] → eicosanoylcarnitine [mitochondria] + L-carnitine [cytosol]
   Genes: SLC25A20 or SLC25A29 or SLC22A4

99. HMR 2679
   eicosanoylcarnitine [mitochondria] + L-carnitine [cytosol] → eicosanoylcarnitine [cytosol] + L-carnitine [mitochondria]
   Genes: SLC25A20 or SLC25A29 or SLC22A4

100. (reversible)
   eicosenoylcarnitine(7) [cytosol] + L-carnitine [mitochondria] → eicosenoylcarnitine(7) [mitochondria] + L-carnitine [cytosol]
   Genes: SLC25A20 or SLC25A29 or SLC22A4

101. HMR 2682
   eicosenoylcarnitine(7) [mitochondria] + L-carnitine [cytosol] → eicosenoylcarnitine(7) [cytosol] + L-carnitine [mitochondria]
   Genes: SLC25A20 or SLC25A29 or SLC22A4

102. (reversible)
   eicosenoylcarnitine(9) [cytosol] + L-carnitine [mitochondria] → eicosenoylcarnitine(9) [mitochondria] + L-carnitine [cytosol]
   Genes: SLC25A20 or SLC25A29 or SLC22A4

103. HMR 2685
   eicosenoylcarnitine(9) [mitochondria] + L-carnitine [cytosol] → eicosenoylcarnitine(9) [cytosol] + L-carnitine [mitochondria]
   Genes: SLC25A20 or SLC25A29 or SLC22A4

104. (reversible)
   eicosenoylcarnitine(11) [cytosol] + L-carnitine [mitochondria] → eicosenoylcarnitine(11) [mitochondria] + L-carnitine [cytosol]
   Genes: SLC25A20 or SLC25A29 or SLC22A4

105. HMR 2688
   eicosenoylcarnitine(11) [mitochondria] + L-carnitine [cytosol] → eicosenoylcarnitine(11) [cytosol] + L-carnitine [mitochondria]
   Genes: SLC25A20 or SLC25A29 or SLC22A4

106. (reversible)
   heneicosanoylcarnitine [cytosol] + L-carnitine [mitochondria] → heneicosanoylcarnitine [mitochondria] + L-carnitine [cytosol]
   Genes: SLC25A20 or SLC25A29 or SLC22A4

107. HMR 2700
   heneicosanoylcarnitine [mitochondria] + L-carnitine [cytosol] → heneicosanoylcarnitine [cytosol] + L-carnitine [mitochondria]
   Genes: SLC25A20 or SLC25A29 or SLC22A4

108. (reversible)
   docosanoylcarnitine [cytosol] + L-carnitine [mitochondria] → docosanoylcarnitine [mitochondria] + L-carnitine [cytosol]
   Genes: SLC25A20 or SLC25A29 or SLC22A4

109. HMR 2703
   docosanoylcarnitine [mitochondria] + L-carnitine [cytosol] → docosanoylcarnitine [cytosol] + L-carnitine [mitochondria]
   Genes: SLC25A20 or SLC25A29 or SLC22A4

110. (reversible)
   docosenoylcarnitine [cytosol] + L-carnitine [mitochondria] → docosenoylcarnitine [mitochondria] + L-carnitine [cytosol]
   Genes: SLC25A20 or SLC25A29 or SLC22A4

111. HMR 2706
   docosenoylcarnitine [mitochondria] + L-carnitine [cytosol] → docosenoylcarnitine [cytosol] + L-carnitine [mitochondria]
   Genes: SLC25A20 or SLC25A29 or SLC22A4

112. (reversible)
   docosenoylcarnitine(11) [cytosol] + L-carnitine [mitochondria] → docosenoylcarnitine(11) [mitochondria] + L-carnitine [cytosol]
   Genes: SLC25A20 or SLC25A29 or SLC22A4

113. HMR 2709
   docosenoylcarnitine(11) [mitochondria] + L-carnitine [cytosol] → docosenoylcarnitine(11) [cytosol] + L-carnitine [mitochondria]
   Genes: SLC25A20 or SLC25A29 or SLC22A4

114. (reversible)
   L-carnitine [mitochondria] + octadecatrienoylcarnitine [cytosol] → L-carnitine [cytosol] + octadecatrienoylcarnitine [mitochondria]
   Genes: SLC25A20 or SLC25A29 or SLC22A4

115. HMR 2712
   L-carnitine [cytosol] + octadecatrienoylcarnitine [mitochondria] → L-carnitine [mitochondria] + octadecatrienoylcarnitine [cytosol]
   Genes: SLC25A20 or SLC25A29 or SLC22A4

116. (reversible)
   docosahexaenoylcarnitine [cytosol] + L-carnitine [mitochondria] → docosahexaenoylcarnitine [mitochondria] + L-carnitine [cytosol]
   Genes: SLC25A20 or SLC25A29 or SLC22A4

117. HMR 2731
   docosahexaenoylcarnitine [mitochondria] + L-carnitine [cytosol] → docosahexaenoylcarnitine [cytosol] + L-carnitine [mitochondria]
   Genes: SLC25A20 or SLC25A29 or SLC22A4

118. (reversible)
   L-carnitine [mitochondria] + linoleic-carnitine [cytosol] → L-carnitine [cytosol] + linoleic-carnitine [mitochondria]
   Genes: SLC25A20 or SLC25A29 or SLC22A4

119. HMR_2744
   L-carnitine [cytosol] + linoleic-carnitine [mitochondria] → L-carnitine [mitochondria] + linoleic-carnitine [cytosol]
   Genes: SLC25A20 or SLC25A29 or SLC22A4

120. (reversible)
   gamma-linolenoylcarnitine [cytosol] + L-carnitine [mitochondria] → gamma-linolenoylcarnitine [mitochondria] + L-carnitine [cytosol]
   Genes: SLC25A20 or SLC25A29 or SLC22A4

121. HMR_2748
   gamma-linolenoylcarnitine [mitochondria] + L-carnitine [cytosol] → gamma-linolenoylcarnitine [cytosol] + L-carnitine [mitochondria]
   Genes: SLC25A20 or SLC25A29 or SLC22A4

122. (reversible)
   eicosatrienoylcarnitine [cytosol] + L-carnitine [mitochondria] → eicosatrienoylcarnitine [mitochondria] + L-carnitine [cytosol]
   Genes: SLC25A20 or SLC25A29 or SLC22A4

123. HMR 2753
   eicosatrienoylcarnitine [mitochondria] + L-carnitine [cytosol] → eicosatrienoylcarnitine [cytosol] + L-carnitine [mitochondria]
   Genes: SLC25A20 or SLC25A29 or SLC22A4

124. (reversible)
   arachidonyl-carnitine [cytosol] + L-carnitine [mitochondria] → arachidonyl-carnitine [mitochondria] + L-carnitine [cytosol]
   Genes: SLC25A20 or SLC25A29 or SLC22A4

125. HMR 2757
   arachidonyl-carnitine [mitochondria] + L-carnitine [cytosol] → arachidonyl-carnitine [cytosol] + L-carnitine [mitochondria]
   Genes: SLC25A20 or SLC25A29 or SLC22A4

126. (reversible)
   L-carnitine [mitochondria] + ocosatetraenoylcarnitine [cytosol] → L-carnitine [cytosol] + ocosatetraenoylcarnitine [mitochondria]
   Genes: SLC25A20 or SLC25A29 or SLC22A4

127. HMR 2760
   L-carnitine [cytosol] + ocosatetraenoylcarnitine [mitochondria] → L-carnitine [mitochondria] + ocosatetraenoylcarnitine [cytosol]
   Genes: SLC25A20 or SLC25A29 or SLC22A4

128. (reversible)
   eicosadienoylcarnitine [cytosol] + L-carnitine [mitochondria] → eicosadienoylcarnitine [mitochondria] + L-carnitine [cytosol]
   Genes: SLC25A20 or SLC25A29 or SLC22A4

129. HMR 2769
   eicosadienoylcarnitine [mitochondria] + L-carnitine [cytosol] → eicosadienoylcarnitine [cytosol] + L-carnitine [mitochondria]
   Genes: SLC25A20 or SLC25A29 or SLC22A4

130. (arm)
   (9E)-tetradecenoyl-CoA + L-carnitine → pmet_HMR_2613  (mitochondria)
   Genes: CRAT or CPT2

131. (No1)
   7.215e-06 prot_P43155 [extracellular] + pmet_HMR_2613 [mitochondria] → CoA [mitochondria] + tetradecenoylcarnitine(5) [mitochondria]
   Genes: CRAT

132. (reversible) (arm)
   CoA + tetradecenoylcarnitine(5) → pmet_HMR_2613_REV  (mitochondria)
   Genes: CRAT or CPT2

133. (reversible) (No1)
   7.215e-06 prot_P43155 [extracellular] + pmet_HMR_2613_REV [mitochondria] → (9E)-tetradecenoyl-CoA [mitochondria] + L-carnitine [mitochondria]
   Genes: CRAT

134. (arm)
   (7Z)-tetradecenoyl-CoA + L-carnitine → pmet_HMR_2618  (mitochondria)
   Genes: CRAT or CPT2

135. (No1)
   7.215e-06 prot_P43155 [extracellular] + pmet_HMR_2618 [mitochondria] → CoA [mitochondria] + tetradecenoylcarnitine(7) [mitochondria]
   Genes: CRAT

136. (reversible) (arm)
   CoA + tetradecenoylcarnitine(7) → pmet_HMR_2618_REV  (mitochondria)
   Genes: CRAT or CPT2

137. (reversible) (No1)
   7.215e-06 prot_P43155 [extracellular] + pmet_HMR_2618_REV [mitochondria] → (7Z)-tetradecenoyl-CoA [mitochondria] + L-carnitine [mitochondria]
   Genes: CRAT

138. (arm)
   5-tetradecenoyl-CoA + L-carnitine → pmet_HMR_2622  (mitochondria)
   Genes: CRAT or CPT2

139. (No1)
   7.215e-06 prot_P43155 [extracellular] + pmet_HMR_2622 [mitochondria] → CoA [mitochondria] + tetradecenoylcarnitine(9) [mitochondria]
   Genes: CRAT

140. (reversible) (arm)
   CoA + tetradecenoylcarnitine(9) → pmet_HMR_2622_REV  (mitochondria)
   Genes: CRAT or CPT2

141. (reversible) (No1)
   7.215e-06 prot_P43155 [extracellular] + pmet_HMR_2622_REV [mitochondria] → 5-tetradecenoyl-CoA [mitochondria] + L-carnitine [mitochondria]
   Genes: CRAT

142. (arm)
   9-heptadecenoyl-CoA + L-carnitine → pmet_HMR_2653  (mitochondria)
   Genes: CRAT or CPT2

143. (No1)
   7.215e-06 prot_P43155 [extracellular] + pmet_HMR_2653 [mitochondria] → CoA [mitochondria] + heptadecenoylcarnitine(8) [mitochondria]
   Genes: CRAT

144. (reversible) (arm)
   CoA + heptadecenoylcarnitine(8) → pmet_HMR_2653_REV  (mitochondria)
   Genes: CRAT or CPT2

145. (reversible) (No1)
   7.215e-06 prot_P43155 [extracellular] + pmet_HMR_2653_REV [mitochondria] → 9-heptadecenoyl-CoA [mitochondria] + L-carnitine [mitochondria]
   Genes: CRAT

146. (arm)
   (13Z)-octadecenoyl-CoA + L-carnitine → pmet_HMR_2659  (mitochondria)
   Genes: CRAT or CPT2

147. (No1)
   7.215e-06 prot_P43155 [extracellular] + pmet_HMR_2659 [mitochondria] → CoA [mitochondria] + octadecenoylcarnitine(5) [mitochondria]
   Genes: CRAT

148. (reversible) (arm)
   CoA + octadecenoylcarnitine(5) → pmet_HMR_2659_REV  (mitochondria)
   Genes: CRAT or CPT2

149. (reversible) (No1)
   7.215e-06 prot_P43155 [extracellular] + pmet_HMR_2659_REV [mitochondria] → (13Z)-octadecenoyl-CoA [mitochondria] + L-carnitine [mitochondria]
   Genes: CRAT

150. (arm)
   (9E)-octadecenoyl-CoA + L-carnitine → pmet_HMR_2668  (mitochondria)
   Genes: CRAT or CPT2

151. (No1)
   7.215e-06 prot_P43155 [extracellular] + pmet_HMR_2668 [mitochondria] → (9E)-octadecenoylcarnitine [mitochondria] + CoA [mitochondria]
   Genes: CRAT

152. (reversible) (arm)
   (9E)-octadecenoylcarnitine + CoA → pmet_HMR_2668_REV  (mitochondria)
   Genes: CRAT or CPT2

153. (reversible) (No1)
   7.215e-06 prot_P43155 [extracellular] + pmet_HMR_2668_REV [mitochondria] → (9E)-octadecenoyl-CoA [mitochondria] + L-carnitine [mitochondria]
   Genes: CRAT

154. (arm)
   (7Z)-octadecenoyl-CoA + L-carnitine → pmet_HMR_2671  (mitochondria)
   Genes: CRAT or CPT2

155. (No1)
   7.215e-06 prot_P43155 [extracellular] + pmet_HMR_2671 [mitochondria] → CoA [mitochondria] + octadecenoylcarnitine(11) [mitochondria]
   Genes: CRAT

156. (reversible) (arm)
   CoA + octadecenoylcarnitine(11) → pmet_HMR_2671_REV  (mitochondria)
   Genes: CRAT or CPT2

157. (reversible) (No1)
   7.215e-06 prot_P43155 [extracellular] + pmet_HMR_2671_REV [mitochondria] → (7Z)-octadecenoyl-CoA [mitochondria] + L-carnitine [mitochondria]
   Genes: CRAT

158. (arm)
   (6Z,9Z)-octadecadienoyl-CoA + L-carnitine → pmet_HMR_2674  (mitochondria)
   Genes: CRAT or CPT2

159. (No1)
   7.215e-06 prot_P43155 [extracellular] + pmet_HMR_2674 [mitochondria] → (6Z,9Z)-octadecadienoylcarnitine [mitochondria] + CoA [mitochondria]
   Genes: CRAT

160. (reversible) (arm)
   (6Z,9Z)-octadecadienoylcarnitine + CoA → pmet_HMR_2674_REV  (mitochondria)
   Genes: CRAT or CPT2

161. (reversible) (No1)
   7.215e-06 prot_P43155 [extracellular] + pmet_HMR_2674_REV [mitochondria] → (6Z,9Z)-octadecadienoyl-CoA [mitochondria] + L-carnitine [mitochondria]
   Genes: CRAT

162. (arm)
   (13Z)-eicosenoyl-CoA + L-carnitine → pmet_HMR_2683  (mitochondria)
   Genes: CRAT or CPT2

163. (No1)
   7.215e-06 prot_P43155 [extracellular] + pmet_HMR_2683 [mitochondria] → CoA [mitochondria] + eicosenoylcarnitine(7) [mitochondria]
   Genes: CRAT

164. (reversible) (arm)
   CoA + eicosenoylcarnitine(7) → pmet_HMR_2683_REV  (mitochondria)
   Genes: CRAT or CPT2

165. (reversible) (No1)
   7.215e-06 prot_P43155 [extracellular] + pmet_HMR_2683_REV [mitochondria] → (13Z)-eicosenoyl-CoA [mitochondria] + L-carnitine [mitochondria]
   Genes: CRAT

166. (arm)
   (11Z)-eicosenoyl-CoA + L-carnitine → pmet_HMR_2686  (mitochondria)
   Genes: CRAT or CPT2

167. (No1)
   7.215e-06 prot_P43155 [extracellular] + pmet_HMR_2686 [mitochondria] → CoA [mitochondria] + eicosenoylcarnitine(9) [mitochondria]
   Genes: CRAT

168. (reversible) (arm)
   CoA + eicosenoylcarnitine(9) → pmet_HMR_2686_REV  (mitochondria)
   Genes: CRAT or CPT2

169. (reversible) (No1)
   7.215e-06 prot_P43155 [extracellular] + pmet_HMR_2686_REV [mitochondria] → (11Z)-eicosenoyl-CoA [mitochondria] + L-carnitine [mitochondria]
   Genes: CRAT

170. (arm)
   9-eicosenoyl-CoA + L-carnitine → pmet_HMR_2689  (mitochondria)
   Genes: CRAT or CPT2

171. (No1)
   7.215e-06 prot_P43155 [extracellular] + pmet_HMR_2689 [mitochondria] → CoA [mitochondria] + eicosenoylcarnitine(11) [mitochondria]
   Genes: CRAT

172. (reversible) (arm)
   CoA + eicosenoylcarnitine(11) → pmet_HMR_2689_REV  (mitochondria)
   Genes: CRAT or CPT2

173. (reversible) (No1)
   7.215e-06 prot_P43155 [extracellular] + pmet_HMR_2689_REV [mitochondria] → 9-eicosenoyl-CoA [mitochondria] + L-carnitine [mitochondria]
   Genes: CRAT

174. (arm)
   (8Z,11Z)-eicosadienoyl-CoA + L-carnitine → pmet_HMR_2692  (mitochondria)
   Genes: CRAT or CPT2

175. (No1)
   7.215e-06 prot_P43155 [extracellular] + pmet_HMR_2692 [mitochondria] → (8Z,11Z)-eicosadienoylcarnitine [mitochondria] + CoA [mitochondria]
   Genes: CRAT

176. (reversible) (arm)
   (8Z,11Z)-eicosadienoylcarnitine + CoA → pmet_HMR_2692_REV  (mitochondria)
   Genes: CRAT or CPT2

177. (reversible) (No1)
   7.215e-06 prot_P43155 [extracellular] + pmet_HMR_2692_REV [mitochondria] → (8Z,11Z)-eicosadienoyl-CoA [mitochondria] + L-carnitine [mitochondria]
   Genes: CRAT

178. (arm)
   (5Z,8Z,11Z)-eicosatrienoyl-CoA + L-carnitine → pmet_HMR_2697  (mitochondria)
   Genes: CRAT or CPT2

179. (No1)
   7.215e-06 prot_P43155 [extracellular] + pmet_HMR_2697 [mitochondria] → (5Z,8Z,11Z)-eicosatrienoylcarnitine [mitochondria] + CoA [mitochondria]
   Genes: CRAT

180. (reversible) (arm)
   (5Z,8Z,11Z)-eicosatrienoylcarnitine + CoA → pmet_HMR_2697_REV  (mitochondria)
   Genes: CRAT or CPT2

181. (reversible) (No1)
   7.215e-06 prot_P43155 [extracellular] + pmet_HMR_2697_REV [mitochondria] → (5Z,8Z,11Z)-eicosatrienoyl-CoA [mitochondria] + L-carnitine [mitochondria]
   Genes: CRAT

182. (arm)
   (13Z)-docosenoyl-CoA + L-carnitine → pmet_HMR_2707  (mitochondria)
   Genes: CRAT or CPT2

183. (No1)
   7.215e-06 prot_P43155 [extracellular] + pmet_HMR_2707 [mitochondria] → CoA [mitochondria] + docosenoylcarnitine [mitochondria]
   Genes: CRAT

184. (reversible) (arm)
   CoA + docosenoylcarnitine → pmet_HMR_2707_REV  (mitochondria)
   Genes: CRAT or CPT2

185. (reversible) (No1)
   7.215e-06 prot_P43155 [extracellular] + pmet_HMR_2707_REV [mitochondria] → (13Z)-docosenoyl-CoA [mitochondria] + L-carnitine [mitochondria]
   Genes: CRAT

186. (arm)
   (11Z)-docosenoyl-CoA + L-carnitine → pmet_HMR_2710  (mitochondria)
   Genes: CRAT or CPT2

187. (No1)
   7.215e-06 prot_P43155 [extracellular] + pmet_HMR_2710 [mitochondria] → CoA [mitochondria] + docosenoylcarnitine(11) [mitochondria]
   Genes: CRAT

188. (reversible) (arm)
   CoA + docosenoylcarnitine(11) → pmet_HMR_2710_REV  (mitochondria)
   Genes: CRAT or CPT2

189. (reversible) (No1)
   7.215e-06 prot_P43155 [extracellular] + pmet_HMR_2710_REV [mitochondria] → (11Z)-docosenoyl-CoA [mitochondria] + L-carnitine [mitochondria]
   Genes: CRAT

190. (arm)
   (6Z,9Z,12Z,15Z)-octadecatetraenoyl-CoA + L-carnitine → pmet_HMR_2716  (mitochondria)
   Genes: CRAT or CPT2

191. (No1)
   7.215e-06 prot_P43155 [extracellular] + pmet_HMR_2716 [mitochondria] → (6Z,9Z,12Z,15Z)-octadecatetraenoylcarnitine [mitochondria] + CoA [mitochondria]
   Genes: CRAT

192. (reversible) (arm)
   (6Z,9Z,12Z,15Z)-octadecatetraenoylcarnitine + CoA → pmet_HMR_2716_REV  (mitochondria)
   Genes: CRAT or CPT2

193. (reversible) (No1)
   7.215e-06 prot_P43155 [extracellular] + pmet_HMR_2716_REV [mitochondria] → (6Z,9Z,12Z,15Z)-octadecatetraenoyl-CoA [mitochondria] + L-carnitine [mitochondria]
   Genes: CRAT

194. (arm)
   (8Z,11Z,14Z,17Z)-eicosatetraenoyl-CoA + L-carnitine → pmet_HMR_2719  (mitochondria)
   Genes: CRAT or CPT2

195. (No1)
   7.215e-06 prot_P43155 [extracellular] + pmet_HMR_2719 [mitochondria] → (8Z,11Z,14Z,17Z)-eicosatetraenoylcarnitine [mitochondria] + CoA [mitochondria]
   Genes: CRAT

196. (reversible) (arm)
   (8Z,11Z,14Z,17Z)-eicosatetraenoylcarnitine + CoA → pmet_HMR_2719_REV  (mitochondria)
   Genes: CRAT or CPT2

197. (reversible) (No1)
   7.215e-06 prot_P43155 [extracellular] + pmet_HMR_2719_REV [mitochondria] → (8Z,11Z,14Z,17Z)-eicosatetraenoyl-CoA [mitochondria] + L-carnitine [mitochondria]
   Genes: CRAT

198. (arm)
   (5Z,8Z,11Z,14Z,17Z)-eicosapentaenoyl-CoA + L-carnitine → pmet_HMR_2724  (mitochondria)
   Genes: CRAT or CPT2

199. (No1)
   7.215e-06 prot_P43155 [extracellular] + pmet_HMR_2724 [mitochondria] → (5Z,8Z,11Z,14Z,17Z)-eicosapentaenoylcarnitine [mitochondria] + CoA [mitochondria]
   Genes: CRAT

200. (reversible) (arm)
   (5Z,8Z,11Z,14Z,17Z)-eicosapentaenoylcarnitine + CoA → pmet_HMR_2724_REV  (mitochondria)
   Genes: CRAT or CPT2

201. (reversible) (No1)
   7.215e-06 prot_P43155 [extracellular] + pmet_HMR_2724_REV [mitochondria] → (5Z,8Z,11Z,14Z,17Z)-eicosapentaenoyl-CoA [mitochondria] + L-carnitine [mitochondria]
   Genes: CRAT

202. (arm)
   (7Z,10Z,13Z,16Z,19Z)-docosapentaenoyl-CoA + L-carnitine → pmet_HMR_2729  (mitochondria)
   Genes: CRAT or CPT2

203. (No1)
   7.215e-06 prot_P43155 [extracellular] + pmet_HMR_2729 [mitochondria] → (7Z,10Z,13Z,16Z,19Z)-docosapentaenoylcarnitine [mitochondria] + CoA [mitochondria]
   Genes: CRAT

204. (reversible) (arm)
   (7Z,10Z,13Z,16Z,19Z)-docosapentaenoylcarnitine + CoA → pmet_HMR_2729_REV  (mitochondria)
   Genes: CRAT or CPT2

205. (reversible) (No1)
   7.215e-06 prot_P43155 [extracellular] + pmet_HMR_2729_REV [mitochondria] → (7Z,10Z,13Z,16Z,19Z)-docosapentaenoyl-CoA [mitochondria] + L-carnitine [mitochondria]
   Genes: CRAT

Subsystem: Carnitine shuttle (mitochondrial)